One subsystem of SRR22360842_bin.8 (ParkinsonLab/Chicken_microbiome), a genome-scale metabolic model of an organism or community that the file does not name: 3 reactions and 3 genes.

- MTTL + O-Acetyl-L-homoserine => H+ + L-Methionine + Acetate in the cytosol. O-acetyl-L-homoserine:methanethiol 3-amino-3-carboxypropyltransferase (EC 2.5.1.49), encoded by k141_18529_303_1535 or k141_24565_654_1934.
- O-Acetyl-L-homoserine + H2S => Acetate + Homocysteine in the cytosol. O-acetyl-L-homoserine:hydrogen sulfide S-(3-amino-3-carboxypropyl)transferase (EC 2.5.1.49), encoded by k141_18529_303_1535 or k141_24565_654_1934.
- O-Acetyl-L-serine + H2S2O3 + trdrd => H+ + Acetate + L-Cysteine + Sulfite + trdox in the cytosol. O3-acetyl-L-serine:thiosulfate 2-amino-2-carboxyethyltransferase (reducing, L-cysteine-forming) (EC 2.5.1.49), encoded by k141_18529_303_1535 or k141_24565_654_1934 or k141_56126_1_804.

Genes: k141_18529_303_1535, k141_24565_654_1934, k141_56126_1_804

Subsystem: S-methyl-5-thio-alpha-D-ribose 1-phosphate degradation II